filtered-Reactions.tbl (DriesClose/Validation-PaRMMoSaHN): adenine and adenosine salvage III
Organism: an organism or community that the file does not name
18 reactions and 5 genes.

1. Adenosine:phosphate alpha-D-ribosyltransferase (rxn01138_c0), EC 2.4.2.1
   Phosphate + Adenosine ⇌ Adenine + Ribose 1-phosphate  (cytosol)
   Genes: NOEMGP_01400

2. AMP:diphosphate phospho-D-ribosyltransferase (rxn00139_c0), EC 2.4.2.8
   PRPP + Adenine → H+ + AMP + PPi  (cytosol)
   Genes: NOEMGP_12715 or NOEMGP_18000

3. Deoxyadenosine:orthophosphate ribosyltransferase (rxn01859_c0), EC 2.4.2.1
   Phosphate + Deoxyadenosine ⇌ Adenine + deoxyribose-1-phosphate  (cytosol)
   Genes: NOEMGP_01400

4. Deoxyguanosine:orthophosphate ribosyltransferase (rxn01446_c0), EC 2.4.2.2, 2.4.2.4
   Phosphate + Deoxyguanosine ⇌ Guanine + deoxyribose-1-phosphate  (cytosol)
   Genes: NOEMGP_01400 or NOEMGP_05580

5. GMP:diphosphate 5-phospho-alpha-D-ribosyltransferase (rxn00915_c0), EC 2.4.2.22
   PRPP + Guanine → H+ + PPi + GMP  (cytosol)
   Genes: NOEMGP_08890 or NOEMGP_12715 or NOEMGP_18000

6. guanosine:phosphate alpha-D-ribosyltransferase (rxn01548_c0), EC 2.4.2.1
   Phosphate + Guanosine ⇌ Ribose 1-phosphate + Guanine  (cytosol)
   Genes: NOEMGP_01400

7. inosine:phosphate alpha-D-ribosyltransferase (rxn01358_c0), EC 2.4.2.1
   Phosphate + Inosine ⇌ Ribose 1-phosphate + HYXN  (cytosol)
   Genes: NOEMGP_01400

8. IMP:diphosphate phospho-D-ribosyltransferase (rxn00836_c0), EC 2.4.2.8
   PRPP + HYXN → H+ + PPi + IMP  (cytosol)
   Genes: NOEMGP_12715

9. Deoxyinosine:orthophosphate ribosyltransferase (rxn01985_c0), EC 2.4.2.2, 2.4.2.4
   Phosphate + Deoxyinosine ⇌ HYXN + deoxyribose-1-phosphate  (cytosol)
   Genes: NOEMGP_01400 or NOEMGP_05580

10. deoxyuridine:orthophosphate 2-deoxy-D-ribosyltransferase (rxn01799_c0), EC 2.4.2.2, 2.4.2.4
   Phosphate + Deoxyuridine ⇌ Uracil + deoxyribose-1-phosphate  (cytosol)
   Genes: NOEMGP_01400 or NOEMGP_05580

11. purine-nucleoside:phosphate ribosyltransferase (rxn01684_c0), EC 2.4.2.1
   Phosphate + Nebularine ⇌ Ribose 1-phosphate + Purine  (cytosol)
   Genes: NOEMGP_01400

12. N-Ribosylnicotinamide:orthophosphate ribosyltransferase (rxn01646_c0), EC 2.4.2.1
   Phosphate + N-Ribosylnicotinamide → H+ + Ribose 1-phosphate + Nicotinamide  (cytosol)
   Genes: NOEMGP_01400

13. Nicotinate D-ribonucleoside:orthophosphate ribosyltransferase (rxn01647_c0), EC 2.4.2.1
   Phosphate + Nicotinate D-ribonucleoside → H+ + Ribose 1-phosphate + Niacin  (cytosol)
   Genes: NOEMGP_01400

14. Xanthosine:orthophosphate ribosyltransferase (rxn01649_c0), EC 2.4.2.1
   Phosphate + Xanthosine → Ribose 1-phosphate + XAN  (cytosol)
   Genes: NOEMGP_01400

15. XMP:pyrophosphate phosphoribosyltransferase (rxn01544_c0), EC 2.4.2.22
   PRPP + XAN → H+ + PPi + XMP  (cytosol)
   Genes: NOEMGP_08890 or NOEMGP_12715

16. 6-thioinosine 5'-monophosphate:diphosphate phospho-D-ribosyltransferase (rxn11765_c0), EC 2.4.2.8
   PRPP + Mercaptopurine ⇌ PPi + 6-Thioinosine 5'-monophosphate  (cytosol)
   Genes: NOEMGP_12715

17. 6-methylthiopurine 5'-monophosphate ribonucleotide:diphosphate phospho-D-ribosyltransferase (rxn11766_c0), EC 2.4.2.8
   PRPP + 6-Methylmercaptopurine → PPi + 6-Methylthioinosine-5'-monophosphate  (cytosol)
   Genes: NOEMGP_12715

18. 6-thioguanosine monophosphate:diphosphate phospho-D-ribosyltransferase (rxn11773_c0), EC 2.4.2.8
   PRPP + Thioguanine ⇌ PPi + 6-Thioguanosine monophosphate  (cytosol)
   Genes: NOEMGP_12715